One subsystem of Ochrobactrum_SEED_model (davidarturolr/BCOM4102), a genome-scale metabolic model of an organism or community that the file does not name: 11 reactions and 13 genes.
The model file names no subsystems; reactions are grouped by the subsystem or pathway that their identifiers have in BiGG, VMH, KEGG or MetaCyc, so a group may be only a fragment of its pathway.

reaction | equation | compartment | EC | gene rule | PMID
N-Acetyl-L-aspartate amidohydrolase | H2O + N-Acetyl-L-aspartate <=> Acetate + L-Aspartate | cytosol_0 | 3.5.1.15 | fig|6666666.757262.peg.1876 | -
L-Aspartic acid:oxygen oxidoreductase (deaminating) | H2O + O2 + L-Aspartate => NH3 + H2O2 + Oxaloacetate | cytosol_0 | 1.4.3.16, 1.4.3.2 | fig|6666666.757262.peg.669 | -
L-Aspartate:2-oxoglutarate aminotransferase | 2-Oxoglutarate + L-Aspartate <=> L-Glutamate + Oxaloacetate | cytosol_0 | 2.6.1.1 | fig|6666666.757262.peg.1693 or fig|6666666.757262.peg.1905 or fig|6666666.757262.peg.647 or fig|6666666.757262.peg.271 or fig|6666666.757262.peg.1252 | -
L-Glutamate:NAD+ oxidoreductase (deaminating) | H2O + NAD + L-Glutamate <=> NADH + NH3 + 2-Oxoglutarate + H+ | cytosol_0 | 1.4.1.2, 1.4.1.3, 1.4.1.4 | fig|6666666.757262.peg.2425 | -
L-Glutamate:ammonia ligase (ADP-forming) | ATP + NH3 + L-Glutamate => ADP + Phosphate + L-Glutamine + H+ | cytosol_0 | 6.3.1.2 | fig|6666666.757262.peg.1512 | -
L-Glutamine amidohydrolase | H2O + L-Glutamine => NH3 + L-Glutamate | cytosol_0 | 3.5.1.2, 3.5.1.38, 6.3.5.4 | fig|6666666.757262.peg.1501 | -
L-aspartate:L-glutamine amido-ligase (AMP-forming) | L-Glutamine + ATP + H2O + L-Aspartate => L-Asparagine + L-Glutamate + 2 H+ + AMP + PPi | cytosol_0 | 6.3.5.4 | unknown gene | -
L glutamine D fructose 6 phosphate isomerase deaminating | L-Glutamine + D-fructose-6-phosphate => L-Glutamate + D-Glucosamine phosphate | cytosol_0 | 2.6.1.16 | unknown gene | -
L-Citrulline:L-aspartate ligase (AMP-forming) | ATP + L-Aspartate + Citrulline <=> PPi + AMP + 2 H+ + L-Argininosuccinate | cytosol_0 | 6.3.4.5 | fig|6666666.757262.peg.407 | -
2 Nomega L argininosuccinate arginine lyase fumarate forming | L-Argininosuccinate <=> L-Arginine + Fumarate | cytosol_0 | 4.3.2.1 | fig|6666666.757262.peg.55 | -
Carbon dioxide ammonia ligase ADP forming carbamate phosphorylating | H2O + 2 ATP + CO2 + NH3 <=> 2 ADP + Phosphate + 3 H+ + Carbamoylphosphate | cytosol_0 | 6.3.4.16, 6.3.4.16- | fig|6666666.757262.peg.1321 | -

Genes: fig|6666666.757262.peg.669, fig|6666666.757262.peg.55, fig|6666666.757262.peg.1876, fig|6666666.757262.peg.2425, fig|6666666.757262.peg.1512, fig|6666666.757262.peg.1321, fig|6666666.757262.peg.1501, fig|6666666.757262.peg.1693, fig|6666666.757262.peg.1905, fig|6666666.757262.peg.647, fig|6666666.757262.peg.271, fig|6666666.757262.peg.1252, fig|6666666.757262.peg.407

Subsystem: Alanine, aspartate and glutamate metabolism